A KEGG organism pathway
Organism: Allobosea sp. F3-2 (Prokaryotes > Bacteria > Alphaproteobacteria > Allobosea)
Derived from the reference map by orthology, which does not show that the pathway is active here.

## Reaction sequence 1
1. D-Fructose 6-phosphate => D-Glucosamine 6-phosphate. L-Glutamine + D-Fructose 6-phosphate <=> L-Glutamate + D-Glucosamine 6-phosphate (R00768, EC 2.6.1.16). Catalysed by glutamine---fructose-6-phosphate transaminase (isomerizing): FQV39_06715, glmS (FQV39_03525).
2. D-Glucosamine 6-phosphate <=> alpha-D-Glucosamine 1-phosphate. alpha-D-Glucosamine 1-phosphate <=> D-Glucosamine 6-phosphate (R02060, EC 5.4.2.10). Catalysed by phosphoglucosamine mutase: FQV39_25990.
3. alpha-D-Glucosamine 1-phosphate => N-Acetyl-alpha-D-glucosamine 1-phosphate. Acetyl-CoA + alpha-D-Glucosamine 1-phosphate <=> CoA + N-Acetyl-alpha-D-glucosamine 1-phosphate (R05332, EC 2.3.1.157). Catalysed by bifunctional UDP-N-acetylglucosamine pyrophosphorylase / glucosamine-1-phosphate N-acetyltransferase: glmU (FQV39_03530).
4. N-Acetyl-alpha-D-glucosamine 1-phosphate => UDP-N-acetyl-alpha-D-glucosamine. UTP + N-Acetyl-alpha-D-glucosamine 1-phosphate <=> Diphosphate + UDP-N-acetyl-alpha-D-glucosamine (R00416, EC 2.7.7.23). Catalysed by bifunctional UDP-N-acetylglucosamine pyrophosphorylase / glucosamine-1-phosphate N-acetyltransferase: glmU.
5. UDP-N-acetyl-alpha-D-glucosamine => UDP-N-acetyl-3-(1-carboxyvinyl)-D-glucosamine. Phosphoenolpyruvate + UDP-N-acetyl-alpha-D-glucosamine <=> UDP-N-acetyl-3-(1-carboxyvinyl)-D-glucosamine + Orthophosphate (R00660, EC 2.5.1.7). Catalysed by UDP-N-acetylglucosamine 1-carboxyvinyltransferase: murA (FQV39_13345).
6. UDP-N-acetyl-3-(1-carboxyvinyl)-D-glucosamine => UDP-N-acetylmuramate. UDP-N-acetylmuramate + NAD+ <=> UDP-N-acetyl-3-(1-carboxyvinyl)-D-glucosamine + NADH + H+ (R03191, EC 1.3.1.98). Catalysed by UDP-N-acetylmuramate dehydrogenase: murB (FQV39_28125). Alternatively: UDP-N-acetylmuramate + NADP+ <=> UDP-N-acetyl-3-(1-carboxyvinyl)-D-glucosamine + NADPH + H+ (R03192, EC 1.3.1.98). Catalysed by UDP-N-acetylmuramate dehydrogenase: murB.

## Reaction sequence 2
1. alpha-D-Glucose => alpha-D-Glucose 6-phosphate. ATP + alpha-D-Glucose <=> ADP + alpha-D-Glucose 6-phosphate (R01786, EC 2.7.1.2). Catalysed by glucokinase: FQV39_26645.
2. alpha-D-Glucose 6-phosphate <=> D-Glucose 1-phosphate. D-Glucose 1-phosphate <=> alpha-D-Glucose 6-phosphate (R00959, EC 5.4.2.2). Catalysed by phosphoglucomutase: FQV39_24715.
3. D-Glucose 1-phosphate <=> UDP-glucose. UTP + D-Glucose 1-phosphate <=> Diphosphate + UDP-glucose (R00289, EC 2.7.7.9). Catalysed by UTP--glucose-1-phosphate uridylyltransferase: galU (FQV39_25030).

## Reaction sequence 3
1. D-Fructose 6-phosphate <=> D-Mannose 6-phosphate. D-Mannose 6-phosphate <=> D-Fructose 6-phosphate (R00772, EC 5.3.1.8). Catalysed by mannose-1-phosphate guanylyltransferase / mannose-6-phosphate isomerase: FQV39_15205, FQV39_16415.
2. D-Mannose 6-phosphate <=> D-Mannose 1-phosphate (R01818, EC 5.4.2.8). Catalysed by phosphomannomutase: FQV39_24690.
3. D-Mannose 1-phosphate <=> GDP-mannose. GTP + D-Mannose 1-phosphate <=> Diphosphate + GDP-mannose (R00885, EC 2.7.7.13). Catalysed by mannose-1-phosphate guanylyltransferase / mannose-6-phosphate isomerase: FQV39_15205, FQV39_16415.

## Reaction sequence 4
1. UDP-glucose => UDP-glucuronate. UDP-glucose + H2O + 2 NAD+ <=> UDP-glucuronate + 2 NADH + 2 H+ (R00286, EC 1.1.1.22). Catalysed by UDPglucose 6-dehydrogenase: FQV39_24710.
2. UDP-glucuronate <=> UDP-D-galacturonate (R01385, EC 5.1.3.6). Catalysed by UDP-glucuronate 4-epimerase: FQV39_24695.

## Reaction sequence 5 (genes listed for only part of it)
1. 1,6-Anhydro-N-acetyl-beta-muramate => N-Acetylmuramic acid 6-phosphate. ATP + 1,6-Anhydro-N-acetyl-beta-muramate + H2O <=> ADP + N-Acetylmuramic acid 6-phosphate (R12755, EC 2.7.1.170). Catalysed by anhydro-N-acetylmuramic acid kinase: FQV39_13895.
2. N-Acetylmuramic acid 6-phosphate => N-Acetylmuramate. Reaction R11785. No gene is listed for this step.
3. N-Acetylmuramate => N-Acetylmuramic acid alpha-1-phosphate. N-Acetylmuramate + ATP <=> N-Acetylmuramic acid alpha-1-phosphate + ADP (R11024, EC 2.7.1.221). Catalysed by N-acetylmuramate 1-kinase: tsaE (FQV39_15830).
4. N-Acetylmuramic acid alpha-1-phosphate => UDP-N-acetylmuramate. N-Acetylmuramic acid alpha-1-phosphate + UTP <=> UDP-N-acetylmuramate + Diphosphate (R11025, EC 2.7.7.99). Catalysed by N-acetyl-alpha-D-muramate 1-phosphate uridylyltransferase: FQV39_15825.

## Further reactions
UDP-glucose <=> UDP-alpha-D-galactose (R00291, EC 5.1.3.2). Catalysed by UDP-glucose 4-epimerase: FQV39_22835, galE (FQV39_25025), FQV39_06005, FQV39_13615.
D-Glucosamine 6-phosphate => D-Fructose 6-phosphate. D-Glucosamine 6-phosphate + H2O <=> D-Fructose 6-phosphate + Ammonia (R00765, EC 3.5.99.6). Catalysed by glucosamine-6-phosphate deaminase: FQV39_20650.
UDP-N-acetyl-alpha-D-glucosamine <=> UDP-N-acetyl-D-mannosamine (R00420, EC 5.1.3.14). Catalysed by UDP-N-acetylglucosamine 2-epimerase (non-hydrolysing): FQV39_08160, FQV39_16310.
N-Acetyl-D-glucosamine 6-phosphate => D-Glucosamine 6-phosphate. N-Acetyl-D-glucosamine 6-phosphate + H2O <=> D-Glucosamine 6-phosphate + Acetate (R02059, EC 3.5.1.25). Catalysed by N-acetylglucosamine-6-phosphate deacetylase: FQV39_20655.
N-Acetyl-D-glucosamine => N-Acetyl-alpha-D-glucosamine 1-phosphate. N-Acetyl-D-glucosamine + ATP <=> N-Acetyl-alpha-D-glucosamine 1-phosphate + ADP (R08968, EC 2.7.1.162, 2.7.1.-). Catalysed by N-acetylmuramate 1-kinase: tsaE.
Chitobiose => N-Acetyl-D-glucosamine. Chitobiose + H2O <=> 2 N-Acetyl-D-glucosamine (R00022, EC 3.2.1.52). Catalysed by beta-N-acetylhexosaminidase: nagZ (FQV39_01670).
alpha-D-Glucose 6-phosphate <=> beta-D-Fructose 6-phosphate (R02740, EC 5.3.1.9). Catalysed by glucose-6-phosphate isomerase: FQV39_12525.
alpha-D-Glucose 6-phosphate <=> D-Fructose 6-phosphate (R13199, EC 5.3.1.9). Catalysed by glucose-6-phosphate isomerase: FQV39_12525.
D-Glucose 1-phosphate <=> CDP-glucose. CTP + D-Glucose 1-phosphate <=> Diphosphate + CDP-glucose (R00956, EC 2.7.7.33). Catalysed by glucose-1-phosphate cytidylyltransferase: FQV39_08120.
Arabinan => L-Arabinose. Arabinan + H2O <=> Arabinan + L-Arabinose (R01762, EC 3.2.1.55). Catalysed by alpha-L-arabinofuranosidase: FQV39_31740.
D-Mannose => D-Mannose 6-phosphate. Protein N(pi)-phospho-L-histidine + D-Mannose <=> Protein histidine + D-Mannose 6-phosphate (R02630, EC 2.7.1.191). Catalysed by mannose PTS system EIIA component: FQV39_15860.
D-Fructose => D-Fructose 6-phosphate. ATP + D-Fructose <=> ADP + D-Fructose 6-phosphate (R00760, EC 2.7.1.4). Catalysed by fructokinase: FQV39_02845.

## Other genes on the map
FQV39_16250: nucleotide sugar dehydrogenase [K13015; EC 1.1.1.136]
FQV39_16315: NAD-dependent epimerase/dehydratase family protein [K15894; EC 4.2.1.115]
rfbG (FQV39_08100): CDP-glucose 4,6-dehydratase [K01709; EC 4.2.1.45]
FQV39_23385: 2Fe-2S iron-sulfur cluster binding domain-containing protein [K00523; EC 1.17.1.1]

Name of this pathway: Amino sugar and nucleotide sugar metabolism - Allobosea sp. F3-2
KEGG pathway bof00520
Class: Metabolism > Glycan biosynthesis and metabolism

## Modules complete in this genome
UDP-Glc biosynthesis, Glc => UDP-Glc (M00549)
UDP-GlcNAc biosynthesis, prokaryotes, Fru-6P => UDP-GlcNAc (M00909)
UDP-MurNAc biosynthesis, Fru-6P => UDP-MurNAc (M00995)
UDP-GlcA/GalA biosynthesis, UDP-Glc => UDP-GlcA => UDP-GalA (M00999)
GDP-Man biosynthesis, Fru-6P => GDP-Man (M01000)
